Organism: Rattus norvegicus
Category: Metabolite Pathway / Metabolic
Propagated by homology from SMP0023599

Summary
A triglyceride (TG, triacylglycerol, TAG, or triacylglyceride) is an ester derived from glycerol and three fatty acids. Triglycerides are the main constituents of body fat in humans and other animals, as well as vegetable fat. They are also present in the blood to enable the bidirectional transference of adipose fat and blood glucose from the liver, and are a major component of human skin oils. (Wikipedia) De novo biosynthesis of triglycerides is also known as the phosphatidic acid pathway, and it is mainly associated with the liver and adipose tissue. All membrane-localized enzymes are coloured dark green in the image. First, dihydroxyacetone phosphate (or glycerone phosphate) from glycolysis is used by the cytosolic enzyme glycerol-3-phosphate dehydrogenase [NAD(+)] to synthesize sn-glycerol 3-phosphate. Second, the mitochondrial outer membrane enzyme glycerol-3-phosphate acyltransferase esterifies an acyl-group to the sn-1 position of sn-glycerol 3-phosphate to form 1-acyl-sn-glycerol 3-phosphate (lysophosphatidic acid or LPA). The next three steps are localized to the endoplasmic reticulum membrane. The enzyme 1-acyl-sn-glycerol-3-phosphate acyltransferase converts LPA into phosphatidic acid (1,2-diacyl-sn-glycerol 3-phosphate) by esterifying an acyl-group to the sn-2 position of the glycerol backbone. Next, magnesium-dependent phosphatidate phosphatase catalyzes the conversion of phosphatidic acid into diacylglycerol. Last, the enzyme diacylglycerol O-acyltransferase synthesizes triacylglycerol from diacylglycerol and a fatty acyl-CoA.

Proteins
Glycerol-3-phosphate dehydrogenase [NAD(+)], cytoplasmic (Gpd1, Q5I0F4)

Metabolites
Arachidonyl-CoA; Coenzyme A; DG(22:1(13Z)/24:1(15Z)/0:0); Dihydroxyacetone phosphate; Erucoyl-CoA; Glycerol 3-phosphate; Hydrogen Ion; LysoPA(22:1(13Z)/0:0); NAD; NADH; Nervonoyl-CoA; PA(22:1(13Z)/24:1(15Z)); Phosphate; TG(22:1(13Z)/24:1(15Z)/20:4(5Z,8Z,11Z,14Z)); Water

Reactions among these elements
1. Dihydroxyacetone phosphate + NADH => Glycerol 3-phosphate + NAD; catalyst: Glycerol-3-phosphate dehydrogenase [NAD(+)], cytoplasmic
2. Erucoyl-CoA + Glycerol 3-phosphate => Coenzyme A + LysoPA(22:1(13Z)/0:0); catalyst: Glycerol-3-phosphate acyltransferase (Gpat2)
3. LysoPA(22:1(13Z)/0:0) + Nervonoyl-CoA => Coenzyme A + PA(22:1(13Z)/24:1(15Z)); catalyst: 1-Acyl-sn-glycerol-3-phosphate acyltransferase
4. PA(22:1(13Z)/24:1(15Z)) + Water => DG(22:1(13Z)/24:1(15Z)/0:0) + Phosphate; catalyst: Phosphatidate phosphatase
5. DG(22:1(13Z)/24:1(15Z)/0:0) + Arachidonyl-CoA => TG(22:1(13Z)/24:1(15Z)/20:4(5Z,8Z,11Z,14Z)) + Coenzyme A; catalyst: Diacylglycerol O-acyltransferase

References
PMID 15057822, PMID 22673903

Pathway: De Novo Triacylglycerol Biosynthesis TG(22:1(13Z)/24:1(15Z)/20:4(5Z,8Z,11Z,14Z)) (SMP0172414)